# Flagellar assembly - Shinella sp. XGS7
KEGG pathway shin02040
Organism: Shinella sp. XGS7 (Prokaryotes > Bacteria > Alphaproteobacteria > Shinella)
The steps and any description are KEGG's general ones. This genome's genes are matched to them by orthology.
Only part of this genome's gene assignments is listed here.
Class: Cellular Processes > Cell motility

## Genes
- flgB (LHJ69_12380): flagellar basal-body rod protein FlgB [K02387]
- flgB (LHJ69_16915): flagellar basal-body rod protein FlgB [K02387]
- flgC (LHJ69_12375): flagellar basal-body rod protein FlgC [K02388]
- flgC (LHJ69_16910): flagellar basal-body rod protein FlgC [K02388]
- LHJ69_16900: flagellar hook-basal body complex protein [K02390]
- flgG (LHJ69_12355): flagellar basal-body rod protein FlgG [K02392]
- flgG (LHJ69_16890): flagellar basal-body rod protein FlgG [K02392]
- LHJ69_21350: flagellar basal body L-ring protein FlgH [K02393]
- flgK (LHJ69_12335): flagellar hook-associated protein 1 [K02396]
- flgK (LHJ69_16870): flagellar hook-associated protein 1 [K02396]
- flgL (LHJ69_12330): flagellar hook-associated protein 3 FlgL [K02397]
- flgL (LHJ69_16865): flagellar hook-associated protein 3 FlgL [K02397]
- flgM (LHJ69_12390): negative regulator of flagellin synthesis FlgM [K02398]
- flgM (LHJ69_16935): negative regulator of flagellin synthesis FlgM [K02398]
- LHJ69_12250: flagellar type III secretion system protein FlhB [K02401]
- flhC (LHJ69_12200): flagellar transcriptional activator FlhC [K02402]
- flhC (LHJ69_12220): flagellar transcriptional activator FlhC [K02402]
- flhD (LHJ69_12195): flagellar transcriptional activator FlhD [K02403]
- flhD (LHJ69_12215): flagellar transcriptional activator FlhD [K02403]
- LHJ69_12160: flagellin [K02406]
- LHJ69_12165: flagellin [K02406]
- LHJ69_12170: flagellin [K02406]
- LHJ69_17060: hypothetical protein [K02406]
- fliD (LHJ69_12155): flagellar hook-associated protein 2 [K02407]
- fliD (LHJ69_16975): flagellar hook-associated protein 2 [K02407]
- fliF (LHJ69_12130): flagellar M-ring protein FliF [K02409]
- fliF (LHJ69_17000): flagellar M-ring protein FliF [K02409]
- LHJ69_16995: flagellar motor switch protein FliG [K02410]
- LHJ69_16990: flagellar assembly protein H [K02411]
- fliI (LHJ69_16985): flagellum-specific ATP synthase [K02412; EC 7.4.2.8]
- fliJ (LHJ69_12110): flagellar protein FliJ [K02413]
- fliN (LHJ69_12090): flagellar motor switch protein FliN [K02417]
- fliN (LHJ69_17020): flagellar motor switch protein FliN [K02417]
- fliP (LHJ69_12080): flagellar biosynthesis protein FliP [K02419]
- fliP (LHJ69_17025): flagellar biosynthesis protein FliP [K02419]
- fliQ (LHJ69_12075): flagellar biosynthesis protein FliQ [K02420]
- fliQ (LHJ69_17030): flagellar biosynthesis protein FliQ [K02420]
- fliR (LHJ69_12070): flagellar biosynthesis protein FliR [K02421]
- fliR (LHJ69_17035): flagellar biosynthesis protein FliR [K02421]
- fliS (LHJ69_12150): flagellar secretion chaperone FliS [K02422]
- fliS (LHJ69_16970): flagellar secretion chaperone FliS [K02422]
- motA (LHJ69_12230): chemotaxis protein MotA [K02556]
- motA (LHJ69_16945): chemotaxis protein MotA [K02556]
- rpoD (LHJ69_20235): RNA polymerase primary sigma factor [K03086]
